Reactions with no subsystem in Komagataella phaffii GS115 (part 10 of 128)
Subsystem of modelPP_Inulinase (edkerk/pcSecYeastSpecies), a genome-scale metabolic model of Komagataella phaffii GS115. It holds 18092 reactions and 849 genes.

1578. episterol ester hydrolase, yeast-specific (EPISTESTH_PP_no_1_fwd)
   H2O + episterol ester, yeast-specific → H+ + Average fatty acid + episterol  (cytoplasm)
   Genes: PAS_chr3_0252

1579. episterol ester hydrolase, yeast-specific (EPISTESTH_PP_no_2_fwd)
   H2O + episterol ester, yeast-specific → H+ + Average fatty acid + episterol  (cytoplasm)
   Genes: PAS_chr2-1_0409

1580. Acyl-CoA:fecosterol acyltransferase, yeast-specific (FECOSTAT_PP_no_1_fwd)
   Average acyl-CoA + fecosterol → CoA + fecosterol ester, yeast-specific  (cytoplasm)
   Genes: PAS_chr3_0467

1581. fecosterol ester hydrolase, yeast-specific (FECOSTESTH_PP_no_1_fwd)
   H2O + fecosterol ester, yeast-specific → H+ + Average fatty acid + fecosterol  (cytoplasm)
   Genes: PAS_chr3_0252

1582. fecosterol ester hydrolase, yeast-specific (FECOSTESTH_PP_no_2_fwd)
   H2O + fecosterol ester, yeast-specific → H+ + Average fatty acid + fecosterol  (cytoplasm)
   Genes: PAS_chr2-1_0409

1583. uroporphyrinogen methyltransferase (UPP3MT_no_1_fwd)
   2 S-Adenosyl-L-methionine + Uroporphyrinogen III → H+ + 2 S-Adenosyl-L-homocysteine + dihydrosirohydrochlorin  (cytoplasm)
   Genes: PAS_chr1-3_0078

1584. sirohydrochlorin dehydrogenase (SHCHD_no_1_fwd)
   NAD+ + dihydrosirohydrochlorin → H+ + NADH + sirohydrochlorin  (cytoplasm)
   Genes: PAS_chr1-4_0222

1585. sirohydrochlorin ferrochetalase (SHCHF_no_1_fwd)
   Fe2+ + sirohydrochlorin → 2 H+ + Siroheme  (cytoplasm)
   Genes: PAS_chr1-4_0222

1586. 5-methylthioribose-1-phosphate isomerase (MTRI_no_1_rvs)
   5-Methylthio-5-deoxy-D-ribulose 1-phosphate → 5-Methylthio-5-deoxy-D-ribose 1-phosphate  (cytoplasm)
   Genes: PAS_chr1-4_0545

1587. lipid phosphate phosphatase, yeast-specific (LPP_PP_no_2_fwd)
   H2O + diacylglycerol pyrophosphate, yeast-specific → H+ + Phosphate + Phosphatidate, yeast-specific  (cytoplasm)
   Genes: PAS_chr3_0198

1588. alcohol dehydrogenase (glycerol, NADP) (ALCD19y_no_1_fwd)
   H+ + NADPH + D-Glyceraldehyde → NADP + Glycerol  (cytoplasm)
   Genes: PAS_chr3_0744

1589. alcohol dehydrogenase (glycerol, NADP) (ALCD19y_no_2_fwd)
   H+ + NADPH + D-Glyceraldehyde → NADP + Glycerol  (cytoplasm)
   Genes: PAS_chr1-1_0360

1590. Acyl-CoA:ergosterol acyltransferase, yeast-specific (ERGSTAT_PP_no_1_fwd)
   Average acyl-CoA + Ergosterol → CoA + ergosterol ester, yeast-specific  (cytoplasm)
   Genes: PAS_chr3_0467

1591. ergosterol ester hydrolase, yeast-specific (ERGSTESTH_PP_no_1_fwd)
   H2O + ergosterol ester, yeast-specific → H+ + Average fatty acid + Ergosterol  (cytoplasm)
   Genes: PAS_chr3_0252

1592. ergosterol ester hydrolase, yeast-specific (ERGSTESTH_PP_no_2_fwd)
   H2O + ergosterol ester, yeast-specific → H+ + Average fatty acid + Ergosterol  (cytoplasm)
   Genes: PAS_chr2-1_0409

1593. Acyl-CoA:lanosterol acyltransferase, yeast-specific (LANOSTAT_PP_no_1_fwd)
   Average acyl-CoA + Lanosterol → CoA + lanosterol ester, yeast-specific  (cytoplasm)
   Genes: PAS_chr3_0467

1594. lanosterol ester hydrolase, yeast-specific (LANOSTESTH_PP_no_1_fwd)
   H2O + lanosterol ester, yeast-specific → H+ + Average fatty acid + Lanosterol  (cytoplasm)
   Genes: PAS_chr3_0252

1595. lanosterol delta24-reductase (LANOSTD24)
   H+ + NADPH + Lanosterol ⇌ NADP + 24,25-Dihydrolanosterol  (cytoplasm)

1596. cytochrome P450 lanosterol 14-alpha-demethylase (NAD) (LNS14DMx_no_1_fwd)
   2 H+ + 3 Oxygen + 3 NADH + Lanosterol → 4 H2O + 3 NAD+ + Formate + 4,4-dimethylcholesta-8,14,24-trienol  (cytoplasm)
   Genes: PAS_chr3_0957

1597. C-14 sterol reductase (C14STR_no_1_fwd)
   H+ + NADPH + 4,4-dimethylcholesta-8,14,24-trienol → NADP + 4,4-dimethylzymosterol  (cytoplasm)
   Genes: PAS_chr1-1_0411

1598. C-4 sterol methyl oxidase (4,4-dimethylzymosterol) (C4STMO1_no_1_fwd)
   2 H+ + 3 Oxygen + 3 NADPH + 4,4-dimethylzymosterol → 4 H2O + 3 NADP + 4alpha-Methylzymosterol-4-carboxylate  (cytoplasm)
   Genes: PAS_chr3_0053

1599. C-3 sterol dehydrogenase (4-methylzymosterol) (C3STDH1_no_1_fwd)
   NAD+ + 4alpha-Methylzymosterol-4-carboxylate → CO2 + NADH + 4-Methylzymosterol intermediate 2  (cytoplasm)
   Genes: PAS_chr1-4_0604

1600. C-3 sterol keto reductase (4-methylzymosterol) (C3STKR1_no_1_fwd)
   H+ + NADPH + 4-Methylzymosterol intermediate 2 → NADP + 4-methylzymosterol  (cytoplasm)
   Genes: PAS_chr2-1_0628

1601. C-14 sterol reductase (C14STR_no_2_fwd)
   H+ + NADPH + 4,4-dimethylcholesta-8,14,24-trienol → NADP + 4,4-dimethylzymosterol  (cytoplasm)
   Genes: PAS_chr4_0063

1602. cytochrome P450 lanosterol 14-alpha-demethylase (NAD) (LNS14DMx_no_2_fwd)
   2 H+ + 3 Oxygen + 3 NADH + Lanosterol → 4 H2O + 3 NAD+ + Formate + 4,4-dimethylcholesta-8,14,24-trienol  (cytoplasm)
   Genes: PAS_chr4_0953

1603. cytochrome P450 lanosterol 14-alpha-demethylase (NAD) (LNS14DMx_no_3_fwd)
   2 H+ + 3 Oxygen + 3 NADH + Lanosterol → 4 H2O + 3 NAD+ + Formate + 4,4-dimethylcholesta-8,14,24-trienol  (cytoplasm)
   Genes: PAS_chr4_0737

1604. cytochrome P450 lanosterol 14-alpha-demethylase (NAD) (LNS14DMx_no_4_fwd)
   2 H+ + 3 Oxygen + 3 NADH + Lanosterol → 4 H2O + 3 NAD+ + Formate + 4,4-dimethylcholesta-8,14,24-trienol  (cytoplasm)
   Genes: PAS_chr4_0149

1605. cytochrome P450 lanosterol 14-alpha-demethylase (NADP) (LNS14DM_no_1_fwd)
   2 H+ + 3 Oxygen + 3 NADPH + Lanosterol → 4 H2O + 3 NADP + Formate + 4,4-dimethylcholesta-8,14,24-trienol  (cytoplasm)
   Genes: PAS_chr3_0957

1606. cytochrome P450 lanosterol 14-alpha-demethylase (NADP) (LNS14DM_no_2_fwd)
   2 H+ + 3 Oxygen + 3 NADPH + Lanosterol → 4 H2O + 3 NADP + Formate + 4,4-dimethylcholesta-8,14,24-trienol  (cytoplasm)
   Genes: PAS_chr1-3_0212

1607. cytochrome P450 lanosterol 14-alpha-demethylase (NADP) (LNS14DM_no_3_fwd)
   2 H+ + 3 Oxygen + 3 NADPH + Lanosterol → 4 H2O + 3 NADP + Formate + 4,4-dimethylcholesta-8,14,24-trienol  (cytoplasm)
   Genes: PAS_chr4_0806

1608. lanosterol ester hydrolase, yeast-specific (LANOSTESTH_PP_no_2_fwd)
   H2O + lanosterol ester, yeast-specific → H+ + Average fatty acid + Lanosterol  (cytoplasm)
   Genes: PAS_chr2-1_0409

1609. Acyl-CoA:zymosterol acyltransferase, yeast-specific (ZYMSTAT_PP_no_1_fwd)
   Average acyl-CoA + zymosterol → CoA + zymosterol ester, yeast-specific  (cytoplasm)
   Genes: PAS_chr3_0467

1610. zymosterol ester hydrolase, yeast-specific (ZYMSTESTH_PP_no_1_fwd)
   H2O + zymosterol ester, yeast-specific → H+ + Average fatty acid + zymosterol  (cytoplasm)
   Genes: PAS_chr3_0252

1611. zymosterol ester hydrolase, yeast-specific (ZYMSTESTH_PP_no_2_fwd)
   H2O + zymosterol ester, yeast-specific → H+ + Average fatty acid + zymosterol  (cytoplasm)
   Genes: PAS_chr2-1_0409

1612. fatty-acid-CoA thioesterase (tetradecanoate) (FACOAE140_no_1_fwd)
   H2O + Tetradecanoyl-CoA → H+ + CoA + tetradecanoate  (cytoplasm)
   Genes: PAS_chr2-2_0107

1613. fatty-acid--CoA ligase (tetradecanoate) (FACOAL140_no_1_fwd)
   ATP + CoA + tetradecanoate → Diphosphate + AMP + Tetradecanoyl-CoA  (cytoplasm)
   Genes: PAS_chr2-1_0785

1614. glycylpeptide N-tetradecanoyltransferase (GLPT_no_1_fwd)
   Tetradecanoyl-CoA + Glycylpeptide → H+ + CoA + N-Tetradecanoylglycylpeptide  (cytoplasm)
   Genes: PAS_chr3_1025

1615. tetradecanoyl-CoA:malonyl-CoA C-acyltransferase (FAE1_16_no_1_fwd)
   Malonyl-CoA + Tetradecanoyl-CoA → CO2 + CoA + 3-Oxohexadecanoyl-CoA  (cytoplasm)
   Genes: PAS_chr3_0602

1616. 3-hexadecanoyl-CoA reductase (FAE2_16_no_1_fwd)
   H+ + NADPH + 3-Oxohexadecanoyl-CoA → NADP + (S)-3-Hydroxyhexadecanoyl-CoA  (cytoplasm)
   Genes: PAS_chr4_0368

1617. 3-Hydroxyhexadecanoyl-CoA dehydrogenase (FAE3_16_no_1_fwd)
   (S)-3-Hydroxyhexadecanoyl-CoA → H2O + trans-Hexadec-2-enoyl-CoA  (cytoplasm)
   Genes: PAS_chr3_0222

1618. (2E)-hexadecanoyl-CoA reductase (FAE4_16_no_1_fwd)
   H+ + NADPH + trans-Hexadec-2-enoyl-CoA → NADP + Palmitoyl-CoA  (cytoplasm)
   Genes: PAS_chr4_0780

1619. Acetyl-[acyl-carrier-protein]:malonyl-[acyl-carrier-protein] (FAS1_4_no_1_fwd)
   Acetyl-ACP + Malonyl-[acyl-carrier protein] → CO2 + acyl carrier protein + Acetoacetyl-[acp]  (cytoplasm)
   Genes: PAS_chr1-4_0295 and PAS_chr1-1_0008

1620. (3R)-3-Hydroxybutanoyl-[acyl-carrier protein]:NADP+ oxidoreductase (FAS2_4_no_1_fwd)
   H+ + NADPH + Acetoacetyl-[acp] → NADP + (3R)-3-Hydroxybutanoyl-[acyl-carrier protein]  (cytoplasm)
   Genes: PAS_chr1-4_0295 and PAS_chr1-1_0008

1621. (3R)-3-Hydroxybutanoyl-[acyl-carrier-protein] hydro-lyase (FAS3_4_no_1_fwd)
   (3R)-3-Hydroxybutanoyl-[acyl-carrier protein] → H2O + But-2-enoyl-[acyl-carrier protein]  (cytoplasm)
   Genes: PAS_chr1-4_0295 and PAS_chr1-1_0008

1622. Butyryl-[acyl-carrier protein] reductase (FAS4_4_no_1_fwd)
   H+ + NADPH + But-2-enoyl-[acyl-carrier protein] → NADP + Butyryl-[acp]  (cytoplasm)
   Genes: PAS_chr1-4_0295 and PAS_chr1-1_0008

1623. butyryl-[acyl-carrier protein]:malonyl-[acyl-carrier-protein] (FAS1_6_no_1_fwd)
   Malonyl-[acyl-carrier protein] + Butyryl-[acp] → CO2 + acyl carrier protein + 3-Oxohexanoyl-[acp]  (cytoplasm)
   Genes: PAS_chr1-4_0295 and PAS_chr1-1_0008

1624. (3R)-3-Hydroxyhexanoyl-[acyl-carrier-protein]:NADP+ oxidoreductase (FAS2_6_no_1_fwd)
   H+ + NADPH + 3-Oxohexanoyl-[acp] → NADP + (R)-3-Hydroxyhexanoyl-[acp]  (cytoplasm)
   Genes: PAS_chr1-4_0295 and PAS_chr1-1_0008

1625. (3R)-3-Hydroxyhexanoyl-[acyl-carrier-protein] hydro-lyase (FAS3_6_no_1_fwd)
   (R)-3-Hydroxyhexanoyl-[acp] → H2O + trans-Hex-2-enoyl-[acp]  (cytoplasm)
   Genes: PAS_chr1-4_0295 and PAS_chr1-1_0008

1626. Hexanoyl-[acyl-carrier protein] reductase (FAS4_6_no_1_fwd)
   H+ + NADPH + trans-Hex-2-enoyl-[acp] → NADP + Hexanoyl-[acp]  (cytoplasm)
   Genes: PAS_chr1-4_0295 and PAS_chr1-1_0008

1627. hexanoyl-[acyl-carrier protein]:malonyl-[acyl-carrier-protein] (FAS1_8_no_1_fwd)
   Malonyl-[acyl-carrier protein] + Hexanoyl-[acp] → CO2 + acyl carrier protein + 3-Oxooctanoyl-[acp]  (cytoplasm)
   Genes: PAS_chr1-4_0295 and PAS_chr1-1_0008

1628. (3R)-3-Hydroxyoctanoyl-[acyl-carrier-protein]:NADP+ oxidoreductase (FAS2_8_no_1_fwd)
   H+ + NADPH + 3-Oxooctanoyl-[acp] → NADP + (3R)-3-Hydroxyoctanoyl-[acyl-carrier protein]  (cytoplasm)
   Genes: PAS_chr1-4_0295 and PAS_chr1-1_0008

1629. (3R)-3-Hydroxyoctanoyl-[acyl-carrier-protein] hydro-lyase (FAS3_8_no_1_fwd)
   (3R)-3-Hydroxyoctanoyl-[acyl-carrier protein] → H2O + trans-Oct-2-enoyl-[acp]  (cytoplasm)
   Genes: PAS_chr1-4_0295 and PAS_chr1-1_0008

1630. Octanoyl-[acyl-carrier protein] reductase (FAS4_8_no_1_fwd)
   H+ + NADPH + trans-Oct-2-enoyl-[acp] → NADP + Octanoyl-ACP  (cytoplasm)
   Genes: PAS_chr1-4_0295 and PAS_chr1-1_0008

1631. Octanoyl-[acyl-carrier protein]:malonyl-[acyl-carrier-protein] (FAS1_10_no_1_fwd)
   Malonyl-[acyl-carrier protein] + Octanoyl-ACP → CO2 + acyl carrier protein + 3-Oxodecanoyl-[acp]  (cytoplasm)
   Genes: PAS_chr1-4_0295 and PAS_chr1-1_0008

1632. (3R)-3-Hydroxydecanoyl-[acyl-carrier-protein]:NADP+ oxidoreductase (FAS2_10_no_1_fwd)
   H+ + NADPH + 3-Oxodecanoyl-[acp] → NADP + (3R)-3-Hydroxydecanoyl-[acyl-carrier protein]  (cytoplasm)
   Genes: PAS_chr1-4_0295 and PAS_chr1-1_0008

1633. (3R)-3-Hydroxydecanoyl-[acyl-carrier-protein] hydro-lyase (FAS3_10_no_1_fwd)
   (3R)-3-Hydroxydecanoyl-[acyl-carrier protein] → H2O + trans-Dec-2-enoyl-[acp]  (cytoplasm)
   Genes: PAS_chr1-4_0295 and PAS_chr1-1_0008

1634. Decanoyl-[acyl-carrier protein] reductase (FAS4_10_no_1_fwd)
   H+ + NADPH + trans-Dec-2-enoyl-[acp] → NADP + Decanoyl-ACP  (cytoplasm)
   Genes: PAS_chr1-4_0295 and PAS_chr1-1_0008

1635. Decanoyl-[acyl-carrier protein]:malonyl-[acyl-carrier-protein] (FAS1_12_no_1_fwd)
   Malonyl-[acyl-carrier protein] + Decanoyl-ACP → CO2 + acyl carrier protein + 3-Oxododecanoyl-[acp]  (cytoplasm)
   Genes: PAS_chr1-4_0295 and PAS_chr1-1_0008

1636. (3R)-3-Hydroxydodecanoyl-[acyl-carrier-protein]:NADP+ oxidoreductase (FAS2_12_no_1_fwd)
   H+ + NADPH + 3-Oxododecanoyl-[acp] → NADP + (R)-3-Hydroxydodecanoyl-[acp]  (cytoplasm)
   Genes: PAS_chr1-4_0295 and PAS_chr1-1_0008

1637. (3R)-3-Hydroxydodecanoyl-[acyl-carrier-protein] hydro-lyase (FAS3_12_no_1_fwd)
   (R)-3-Hydroxydodecanoyl-[acp] → H2O + trans-Dodec-2-enoyl-[acp]  (cytoplasm)
   Genes: PAS_chr1-4_0295 and PAS_chr1-1_0008

1638. Dodecanoyl-[acyl-carrier protein] reductase (FAS4_12_no_1_fwd)
   H+ + NADPH + trans-Dodec-2-enoyl-[acp] → NADP + Dodecanoyl-ACP  (cytoplasm)
   Genes: PAS_chr1-4_0295 and PAS_chr1-1_0008

1639. dodecanoyl-[acyl-carrier-protein]:malonyl-[acyl-carrier-protein] (FAS1_14_no_1_fwd)
   Malonyl-[acyl-carrier protein] + Dodecanoyl-ACP → CO2 + acyl carrier protein + 3-Oxotetradecanoyl-[acp]  (cytoplasm)
   Genes: PAS_chr1-4_0295 and PAS_chr1-1_0008

1640. (3R)-3-Hydroxytetradecanoyl-[acyl-carrier-protein]:NADP+ (FAS2_14_no_1_fwd)
   H+ + NADPH + 3-Oxotetradecanoyl-[acp] → NADP + (3R)-3-Hydroxytetradecanoyl-[acyl-carrier protein]  (cytoplasm)
   Genes: PAS_chr1-4_0295 and PAS_chr1-1_0008

1641. (3R)-3-Hydroxymiristoyl-[acyl-carrier-protein] hydro-lyase (FAS3_14_no_1_fwd)
   (3R)-3-Hydroxytetradecanoyl-[acyl-carrier protein] → H2O + trans-Tetradec-2-enoyl-[acp]  (cytoplasm)
   Genes: PAS_chr1-4_0295 and PAS_chr1-1_0008

1642. Tetradecanoyl-[acyl-carrier protein] reductase (FAS4_14_no_1_fwd)
   H+ + NADPH + trans-Tetradec-2-enoyl-[acp] → NADP + Myristoyl-ACP  (cytoplasm)
   Genes: PAS_chr1-4_0295 and PAS_chr1-1_0008

1643. Tetradecanoyl-[acyl-carrier protein]:malonyl-[acyl-carrier-protein] (FAS1_16_no_1_fwd)
   Malonyl-[acyl-carrier protein] + Myristoyl-ACP → CO2 + acyl carrier protein + 3-Oxohexadecanoyl-[acp]  (cytoplasm)
   Genes: PAS_chr1-4_0295 and PAS_chr1-1_0008

1644. (3R)-3-Hydroxypalmitoyl-[acyl-carrier-protein]:NADP+ oxidoreductase (FAS2_16_no_1_fwd)
   H+ + NADPH + 3-Oxohexadecanoyl-[acp] → NADP + (3R)-3-Hydroxypalmitoyl-[acyl-carrier protein]  (cytoplasm)
   Genes: PAS_chr1-4_0295 and PAS_chr1-1_0008

1645. (3R)-3-Hydroxypalmitoyl-[acyl-carrier-protein] hydro-lyase (FAS3_16_no_1_fwd)
   (3R)-3-Hydroxypalmitoyl-[acyl-carrier protein] → H2O + trans-Hexadec-2-enoyl-[acp]  (cytoplasm)
   Genes: PAS_chr1-4_0295 and PAS_chr1-1_0008

1646. Hexadecanoyl-[acyl-carrier protein]:malonyl-CoA (FAS4_16_no_1_fwd)
   H+ + NADPH + trans-Hexadec-2-enoyl-[acp] → NADP + Palmitoyl-ACP  (cytoplasm)
   Genes: PAS_chr1-4_0295 and PAS_chr1-1_0008

1647. hexadecanoyl-[acyl-carrier-protein]:malonyl-[acyl-carrier-protein] (FAS1_18_no_1_fwd)
   Malonyl-[acyl-carrier protein] + Palmitoyl-ACP → CO2 + acyl carrier protein + 3-Oxostearoyl-[acp]  (cytoplasm)
   Genes: PAS_chr1-4_0295 and PAS_chr1-1_0008

1648. (3R)-3-Hydroxystearoyl-[acyl-carrier-protein]:NADP+ oxidoreductase (FAS2_18_no_1_fwd)
   H+ + NADPH + 3-Oxostearoyl-[acp] → NADP + 3-Hydroxyoctadecanoyl-[acp]  (cytoplasm)
   Genes: PAS_chr1-4_0295 and PAS_chr1-1_0008

1649. (3R)-3-hydroxystearoyl ACP dehydrase (FAS3_18_no_1_fwd)
   3-Hydroxyoctadecanoyl-[acp] → H2O + (2E)-Octadecenoyl-[acp]  (cytoplasm)
   Genes: PAS_chr1-4_0295 and PAS_chr1-1_0008

1650. Octadecanenoyl-[acyl-carrier protein] reductase (FAS4_18_no_1_fwd)
   H+ + NADPH + (2E)-Octadecenoyl-[acp] → NADP + Octadecanoyl-ACP  (cytoplasm)
   Genes: PAS_chr1-4_0295 and PAS_chr1-1_0008

1651. Octadecanoyl CoA transferase (FAS5_18_no_1_fwd)
   CoA + Octadecanoyl-ACP → Stearoyl-CoA + acyl carrier protein  (cytoplasm)
   Genes: PAS_chr1-4_0295 and PAS_chr1-1_0008

1652. Hexadecanoyl CoA transferase (FAS5_16_no_1_fwd)
   CoA + Palmitoyl-ACP → Palmitoyl-CoA + acyl carrier protein  (cytoplasm)
   Genes: PAS_chr1-4_0295 and PAS_chr1-1_0008

1653. Tetradecanoyl CoA transferase (FAS5_14_no_1_fwd)
   CoA + Myristoyl-ACP → acyl carrier protein + Tetradecanoyl-CoA  (cytoplasm)
   Genes: PAS_chr1-4_0295 and PAS_chr1-1_0008

1654. Dodecanoyl CoA transfarase (FAS5_12_no_1_fwd)
   CoA + Dodecanoyl-ACP → acyl carrier protein + Dodecanoyl-CoA  (cytoplasm)
   Genes: PAS_chr1-4_0295 and PAS_chr1-1_0008

1655. histidinol-phosphatase (HISTP_no_1_fwd)
   H2O + L-Histidinol phosphate → Phosphate + L-Histidinol  (cytoplasm)
   Genes: PAS_chr1-1_0397

1656. histidinol dehydrogenase (step 1) (HISTD1_no_1_fwd)
   NAD+ + L-Histidinol → H+ + NADH + L-Histidinal  (cytoplasm)
   Genes: PAS_chr1-4_0160

1657. histidinol dehydrogenase (step 2) (HISTD_no_1_fwd)
   H2O + NAD+ + L-Histidinal → 2 H+ + NADH + L-Histidine  (cytoplasm)
   Genes: PAS_chr1-4_0160

1658. ribonucleoside-diphosphate reductase (ADP) (RNDR1_no_1_fwd)
   ADP + Reduced thioredoxin → H2O + dADP + Oxidized thioredoxin  (cytoplasm)
   Genes: PAS_chr1-1_0282 and PAS_chr4_0197

1659. ribonucleoside-diphosphate reductase (ADP) (RNDR1_no_2_fwd)
   ADP + Reduced thioredoxin → H2O + dADP + Oxidized thioredoxin  (cytoplasm)
   Genes: PAS_chr2-1_0209

1660. ribonucleoside-diphosphate reductase (ADP) (RNDR1_no_3_fwd)
   ADP + Reduced thioredoxin → H2O + dADP + Oxidized thioredoxin  (cytoplasm)
   Genes: PAS_chr1-1_0282

1661. ribonucleoside-diphosphate reductase (GDP) (RNDR2_no_1_fwd)
   GDP + Reduced thioredoxin → H2O + dGDP + Oxidized thioredoxin  (cytoplasm)
   Genes: PAS_chr1-1_0282 and PAS_chr4_0197

1662. ribonucleoside-diphosphate reductase (GDP) (RNDR2_no_2_fwd)
   GDP + Reduced thioredoxin → H2O + dGDP + Oxidized thioredoxin  (cytoplasm)
   Genes: PAS_chr2-1_0209

1663. ribonucleoside-diphosphate reductase (GDP) (RNDR2_no_3_fwd)
   GDP + Reduced thioredoxin → H2O + dGDP + Oxidized thioredoxin  (cytoplasm)
   Genes: PAS_chr1-1_0282

1664. ribonucleoside-diphosphate reductase (UDP) (RNDR4_no_1_fwd)
   UDP + Reduced thioredoxin → H2O + Oxidized thioredoxin + dUDP  (cytoplasm)
   Genes: PAS_chr4_0284

1665. ribonucleoside-diphosphate reductase (UDP) (RNDR4_no_2_fwd)
   UDP + Reduced thioredoxin → H2O + Oxidized thioredoxin + dUDP  (cytoplasm)
   Genes: PAS_chr1-1_0282 and PAS_chr4_0197

1666. Dehydrodolichol-PP phosphatase (DEDOLPP_no_2_fwd)
   H2O + Dehydrodolichol diphosphate → Diphosphate + Dehydrodolichol  (cytoplasm)
   Genes: PAS_chr1-1_0498

1667. Farnesyl diphosphate:Isopentenyl diphosphate farnesyl cistransferase (DHDPP_no_2_fwd)
   13 Isopentenyl diphosphate + Farnesyl diphosphate → 13 Diphosphate + Dehydrodolichol diphosphate  (cytoplasm)
   Genes: PAS_chr1-1_0424

1668. Coq1 (Coq1_no_1_fwd)
   2 Isopentenyl diphosphate + Geranylgeranyl diphosphate → 2 Diphosphate + all-trans-Hexaprenyl diphosphate  (cytoplasm)
   Genes: PAS_chr3_0291

1669. Coq1 (Coq1_no_2_fwd)
   2 Isopentenyl diphosphate + Geranylgeranyl diphosphate → 2 Diphosphate + all-trans-Hexaprenyl diphosphate  (cytoplasm)
   Genes: PAS_chr4_0819

1670. dimethylallyltranstransferase (DMATT_no_1_fwd)
   Isopentenyl diphosphate + Dimethylallyl diphosphate → Diphosphate + Geranyl diphosphate  (cytoplasm)
   Genes: PAS_chr1-4_0314

1671. geranyltranstransferase (GRTT_no_1_fwd)
   Isopentenyl diphosphate + Geranyl diphosphate → Diphosphate + Farnesyl diphosphate  (cytoplasm)
   Genes: PAS_chr1-4_0314

1672. farnesyltranstransferase (FRTT_no_1_fwd)
   Isopentenyl diphosphate + Farnesyl diphosphate → Diphosphate + Geranylgeranyl diphosphate  (cytoplasm)
   Genes: PAS_chr3_1007

1673. Squalene synthase (SQLS_no_1_fwd)
   H+ + NADPH + 2 Farnesyl diphosphate → 2 Diphosphate + NADP + Squalene  (cytoplasm)
   Genes: PAS_chr3_0317

1674. geranyltranstransferase (GRTT_no_2_fwd)
   Isopentenyl diphosphate + Geranyl diphosphate → Diphosphate + Farnesyl diphosphate  (cytoplasm)
   Genes: PAS_chr3_1007

1675. dimethylallyltranstransferase (DMATT_no_2_fwd)
   Isopentenyl diphosphate + Dimethylallyl diphosphate → Diphosphate + Geranyl diphosphate  (cytoplasm)
   Genes: PAS_chr3_1007

1676. isopentenyl-diphosphate D-isomerase (IPDDI_no_1_fwd)
   Isopentenyl diphosphate → Dimethylallyl diphosphate  (cytoplasm)
   Genes: PAS_chr1-4_0429

1677. delta2-isopentenyl-diphosphate:tRNA isopentenyltransferase (TRNADMPPT_no_1_fwd)
   Dimethylallyl diphosphate + tRNA → Diphosphate + tRNA containing 6-isopentenyladenosine  (cytoplasm)
   Genes: PAS_chr1-3_0185

1678. isopentenyl-diphosphate D-isomerase (IPDDI_no_1_rvs)
   Dimethylallyl diphosphate → Isopentenyl diphosphate  (cytoplasm)
   Genes: PAS_chr1-4_0429

1679. mevalonate kinase (gtp) (MEVK3_no_1_fwd)
   GTP + (R)-Mevalonate → H+ + GDP + (R)-5-Phosphomevalonate  (cytoplasm)
   Genes: PAS_chr1-3_0187

1680. Hydroxymethylglutaryl CoA reductase (HMGCOAR_no_1_fwd)
   2 NADP + CoA + (R)-Mevalonate → 2 H+ + 2 NADPH + Hydroxymethylglutaryl-CoA  (cytoplasm)
   Genes: PAS_chr2-2_0230

1681. Hydroxymethylglutaryl CoA synthase (HMGCOAS_no_1_fwd)
   H+ + CoA + Hydroxymethylglutaryl-CoA → H2O + Acetyl-CoA + Acetoacetyl-CoA  (cytoplasm)
   Genes: PAS_chr2-1_0191

1682. mevalonate kinase (atp) (MEVK1_no_1_fwd)
   ATP + (R)-Mevalonate → H+ + ADP + (R)-5-Phosphomevalonate  (cytoplasm)
   Genes: PAS_chr1-3_0187

1683. succinate-semialdehyde dehydrogenase (NADP) (SSALy_no_1_fwd)
   H2O + NADP + Succinate semialdehyde → 2 H+ + NADPH + Succinate  (cytoplasm)
   Genes: PAS_chr1-3_0024

1684. pyrroline-5-carboxylate reductase (m) (P5CRm_no_1_fwd)
   2 H+ + NADH + 1-Pyrroline-5-carboxylate → NAD+ + L-Proline  (cytoplasm)
   Genes: PAS_chr4_0398

1685. glutamate-5-semialdehyde dehydrogenase (G5SD_no_1_fwd)
   H+ + NADPH + L-Glutamate 5-phosphate → Phosphate + NADP + L-Glutamate 5-semialdehyde  (cytoplasm)
   Genes: PAS_chr4_0665

1686. phosphoribosylaminoimidazole synthase (PRAIS_no_2_fwd)
   ATP + 2-(Formamido)-N1-(5-phospho-D-ribosyl)acetamidine → Phosphate + ADP + 5-amino-1-(5-phospho-D-ribosyl)imidazole  (cytoplasm)
   Genes: PAS_chr3_0770

1687. Indole-3-pyruvate decarboxylase (INDPYRD_no_1_fwd)
   H+ + Indolepyruvate → CO2 + Indole-3-acetaldehyde  (cytoplasm)
   Genes: PAS_chr3_0188

1688. aldehyde dehydrogenase (indole-3-acetaldehyde, NADP) (ALDD20y_no_1_fwd)
   H2O + NADP + Indole-3-acetaldehyde → 2 H+ + NADPH + Indole-3-acetate  (cytoplasm)
   Genes: PAS_chr2-1_0506

1689. aldehyde dehydrogenase (indole-3-acetaldehyde, NADP) (ALDD20y_no_2_fwd)
   H2O + NADP + Indole-3-acetaldehyde → 2 H+ + NADPH + Indole-3-acetate  (cytoplasm)
   Genes: PAS_chr3_0987

1690. aldehyde dehydrogenase (indole-3-acetaldehyde, NADP) (ALDD20y_no_3_fwd)
   H2O + NADP + Indole-3-acetaldehyde → 2 H+ + NADPH + Indole-3-acetate  (cytoplasm)
   Genes: PAS_chr4_0043

1691. aldehyde dehydrogenase (indole-3-acetaldehyde, NADP) (ALDD20y_no_4_fwd)
   H2O + NADP + Indole-3-acetaldehyde → 2 H+ + NADPH + Indole-3-acetate  (cytoplasm)
   Genes: PAS_chr4_0470

1692. Indole-3-pyruvate decarboxylase (INDPYRD_no_1_rvs)
   CO2 + Indole-3-acetaldehyde → H+ + Indolepyruvate  (cytoplasm)
   Genes: PAS_chr3_0188

1693. Indole-3-pyruvate decarboxylase (INDPYRD_no_2_fwd)
   H+ + Indolepyruvate → CO2 + Indole-3-acetaldehyde  (cytoplasm)
   Genes: PAS_chr3_0095

1694. Indole-3-pyruvate decarboxylase (INDPYRD_no_2_rvs)
   CO2 + Indole-3-acetaldehyde → H+ + Indolepyruvate  (cytoplasm)
   Genes: PAS_chr3_0095

1695. aldehyde dehydrogenase (tryptophol, NAD) (ALCD26xi_no_1_fwd)
   H+ + NADH + Indole-3-acetaldehyde → NAD+ + Indole-3-ethanol  (cytoplasm)
   Genes: PAS_chr2-1_0472

1696. aldehyde dehydrogenase (tryptophol, NAD) (ALCD26xi_no_2_fwd)
   H+ + NADH + Indole-3-acetaldehyde → NAD+ + Indole-3-ethanol  (cytoplasm)
   Genes: PAS_chr3_1028

1697. 4-Hydroxy-L-threonine synthase (4HTHRS_no_1_fwd)
   H2O + O-Phospho-4-hydroxy-L-threonine → Phosphate + 4-Hydroxy-L-threonine  (cytoplasm)
   Genes: PAS_chr2-1_0269

1698. acyl carrier Protein synthase, mitochondrial (COAHLm)
   H2O + CoA → 2 H+ + Pantetheine 4'-phosphate + Adenosine 3',5'-bisphosphate  (mitochondrion)

1699. Cyclic phosphodiesterase (23CAMPH)
   H2O + 2',3'-Cyclic AMP → H+ + AMP 2'-phosphate  (cytoplasm)

1700. Pectin hydrolase (PECTH)
   H2O + Pectin → D-Galacturonate  (extracellular)

1701. D-alanine oxidase (ALADO)
   H2O + Oxygen + D-Alanine → Ammonium + Pyruvate + H2O2  (cytoplasm)

1702. Glutaminyl-tRNA synthetase (GLNTRSm)
   ATP + L-Glutamine + tRNA(Gln) → Diphosphate + AMP + L-Glutaminyl-tRNA(Gln)  (mitochondrion)

1703. 2-methylisocitrate dehydratase (MICITDm)
   methylisocitrate ⇌ H2O + (Z)-But-2-ene-1,2,3-tricarboxylate  (mitochondrion)

1704. NAD diphosphatase (NADDPm)
   H2O + NAD+ → 2 H+ + AMP + Nicotinamide D-ribonucleotide  (mitochondrion)

1705. nicotinamide-nucleotide adenylyltransferase, mitochondrial (NMNATm_no_1_fwd)
   H+ + ATP + Nicotinamide D-ribonucleotide → Diphosphate + NAD+  (mitochondrion)
   Genes: PAS_chr1-4_0181

1706. NICRNS (NICRNSm)
   ATP + Nicotinate D-ribonucleoside → H+ + ADP + Nicotinate D-ribonucleotide  (mitochondrion)

1707. nicotinate-nucleotide adenylyltransferase, mitochondrial (NNATm_no_1_fwd)
   H+ + ATP + Nicotinate D-ribonucleotide → Diphosphate + Deamino-NAD+  (mitochondrion)
   Genes: PAS_chr1-4_0181

1708. NAD synthase (glutamine-hydrolysing) (NADS2m)
   H2O + ATP + Deamino-NAD+ + L-Glutamine → Diphosphate + H+ + NAD+ + AMP + L-Glutamate  (mitochondrion)

1709. L-alanine transaminase, mitochondrial (ALATA_Lm_no_1_rvs)
   Pyruvate + L-Glutamate → 2-Oxoglutarate + L-Alanine  (mitochondrion)
   Genes: PAS_chr3_0482

1710. oxoglutarate dehydrogenase (lipoamide) (AKGDam_no_1_fwd)
   H+ + 2-Oxoglutarate + Lipoamide → CO2 + S-Succinyldihydrolipoamide  (mitochondrion)
   Genes: PAS_chr2-1_0089

1711. oxoglutarate dehydrogenase (lipoamide) (AKGDam_no_1_rvs)
   CO2 + S-Succinyldihydrolipoamide → H+ + 2-Oxoglutarate + Lipoamide  (mitochondrion)
   Genes: PAS_chr2-1_0089

1712. oxoglutarate dehydrogenase (lipoamide) (AKGDam_no_2_fwd)
   H+ + 2-Oxoglutarate + Lipoamide → CO2 + S-Succinyldihydrolipoamide  (mitochondrion)
   Genes: PAS_chr2-2_0048

1713. oxoglutarate dehydrogenase (lipoamide) (AKGDam_no_2_rvs)
   CO2 + S-Succinyldihydrolipoamide → H+ + 2-Oxoglutarate + Lipoamide  (mitochondrion)
   Genes: PAS_chr2-2_0048

1714. oxoglutarate dehydrogenase (lipoamide) (AKGDam_no_3_fwd)
   H+ + 2-Oxoglutarate + Lipoamide → CO2 + S-Succinyldihydrolipoamide  (mitochondrion)
   Genes: PAS_chr1-3_0094

1715. oxoglutarate dehydrogenase (lipoamide) (AKGDam_no_3_rvs)
   CO2 + S-Succinyldihydrolipoamide → H+ + 2-Oxoglutarate + Lipoamide  (mitochondrion)
   Genes: PAS_chr1-3_0094

1716. L-alanine transaminase, mitochondrial (ALATA_Lm_no_1_fwd)
   2-Oxoglutarate + L-Alanine → Pyruvate + L-Glutamate  (mitochondrion)
   Genes: PAS_chr3_0482

1717. isoleucine transaminase, mitochondrial (ILETAm_no_1_rvs)
   L-Glutamate + (S)-3-Methyl-2-oxopentanoate → 2-Oxoglutarate + L-Isoleucine  (mitochondrion)
   Genes: PAS_chr4_0248

1718. L-erythro-4-Hydroxyglutamate:2-oxoglutarate aminotransferase, mitochondrial (EHGLATm_no_1_fwd)
   2-Oxoglutarate + L-erythro-4-Hydroxyglutamate → L-Glutamate + 4-Hydroxy-2-oxoglutarate  (mitochondrion)
   Genes: PAS_chr1-1_0200

1719. leucine transaminase, mitochondrial (LEUTAm_no_1_rvs)
   L-Glutamate + 4-Methyl-2-oxopentanoate → 2-Oxoglutarate + L-Leucine  (mitochondrion)
   Genes: PAS_chr4_0248

1720. isoleucine transaminase, mitochondrial (ILETAm_no_1_fwd)
   2-Oxoglutarate + L-Isoleucine → L-Glutamate + (S)-3-Methyl-2-oxopentanoate  (mitochondrion)
   Genes: PAS_chr4_0248

1721. 3-methyl-2-oxobutanoate dehydrogenase (3MOPDH1)
   3 H+ + Thiamine diphosphate + (S)-3-Methyl-2-oxopentanoate → CO2 + 2-Methyl-1-hydroxybutyl-ThPP  (mitochondrion)

1722. 3-methyl-2-oxobutanoate dehydrogenase (2-methylpropanoyl-transferring) (3MOPDH2)
   Lipoamide + 2-Methyl-1-hydroxybutyl-ThPP → 2 H+ + Thiamine diphosphate + [Dihydrolipoyllysine-residue (2-methylpropanoyl)transferase] S-(2-methylbutanoyl)dihydrolipoyllysine  (mitochondrion)

1723. (S)-2-methylbutanoyl-CoA:enzyme N6-(dihydrolipoyl)lysine S-(2-methylbutanoyl)transferase (3MOPDH3)
   CoA + [Dihydrolipoyllysine-residue (2-methylpropanoyl)transferase] S-(2-methylbutanoyl)dihydrolipoyllysine → Dihydrolipoamide + (S)-2-Methylbutanoyl-CoA  (mitochondrion)

1724. (S)-2-methylbutanoyl-CoA:acceptor 2,3-oxidoreductase (ACOAD10NADm)
   NAD+ + (S)-2-Methylbutanoyl-CoA → H+ + NADH + 2-Methylbut-2-enoyl-CoA  (mitochondrion)

1725. glycine-cleavage complex (lipoamide), mitochondrial (GCC2cm_no_1_fwd)
   NAD+ + Dihydrolipoamide → H+ + NADH + Lipoamide  (mitochondrion)
   Genes: PAS_FragB_0053

1726. 3-Methyl-2-oxobutanoate:lipoamide oxidoreductase(decarboxylating and acceptor-2-methylpropanoylating) (3M2OBLOXRD2)
   Lipoamide + 2-Methyl-1-hydroxypropyl-ThPP → H+ + Thiamine diphosphate + [Dihydrolipoyllysine-residue (2-methylpropanoyl)transferase] S-(2-methylpropanoyl)dihydrolipoyllysine  (mitochondrion)

1727. 3-Methyl-2-oxobutanoate:lipoamide oxidoreductase(decarboxylating and acceptor-2-methylpropanoylating) (3M2OBLOXRD3)
   CoA + [Dihydrolipoyllysine-residue (2-methylpropanoyl)transferase] S-(2-methylpropanoyl)dihydrolipoyllysine → Dihydrolipoamide + 2-Methylpropanoyl-CoA  (mitochondrion)

1728. glycine-cleavage complex (lipoamide), mitochondrial (GCC2cm_no_2_fwd)
   NAD+ + Dihydrolipoamide → H+ + NADH + Lipoamide  (mitochondrion)
   Genes: PAS_chr2-2_0048

1729. 3-methyl-2-oxobutanoate dehydrogenase (4MOPDH2)
   Lipoamide + 3-Methyl-1-hydroxybutyl-ThPP → 2 H+ + Thiamine diphosphate + [Dihydrolipoyllysine-residue (2-methylpropanoyl)transferase] S-(3-methylbutanoyl)dihydrolipoyllysine  (mitochondrion)

1730. 3-methylbutanoyl-CoA:enzyme N6-(dihydrolipoyl)lysine S-(3-methylbutanoyl)transferase (4MOPDH3)
   CoA + [Dihydrolipoyllysine-residue (2-methylpropanoyl)transferase] S-(3-methylbutanoyl)dihydrolipoyllysine → Dihydrolipoamide + 3-Methylbutanoyl-CoA  (mitochondrion)

1731. glycine-cleavage complex (lipoamide), mitochondrial (GCC2cm_no_3_fwd)
   NAD+ + Dihydrolipoamide → H+ + NADH + Lipoamide  (mitochondrion)
   Genes: PAS_chr2-2_0492

1732. glycine-cleavage complex (lipoamide), mitochondrial (GCC2am_no_1_fwd)
   H+ + Glycine + Lipoamide → CO2 + S-aminomethyldihydrolipoamide  (mitochondrion)
   Genes: PAS_FragB_0053

1733. glycine-cleavage complex (lipoamide), mitochondrial (GCC2am_no_1_rvs)
   CO2 + S-aminomethyldihydrolipoamide → H+ + Glycine + Lipoamide  (mitochondrion)
   Genes: PAS_FragB_0053

1734. glycine-cleavage complex (lipoamide), mitochondrial (GCC2am_no_2_fwd)
   H+ + Glycine + Lipoamide → CO2 + S-aminomethyldihydrolipoamide  (mitochondrion)
   Genes: PAS_chr2-2_0048

1735. glycine-cleavage complex (lipoamide), mitochondrial (GCC2am_no_2_rvs)
   CO2 + S-aminomethyldihydrolipoamide → H+ + Glycine + Lipoamide  (mitochondrion)
   Genes: PAS_chr2-2_0048

1736. glycine-cleavage complex (lipoamide), mitochondrial (GCC2am_no_3_fwd)
   H+ + Glycine + Lipoamide → CO2 + S-aminomethyldihydrolipoamide  (mitochondrion)
   Genes: PAS_chr2-2_0492

1737. glycine-cleavage complex (lipoamide), mitochondrial (GCC2am_no_3_rvs)
   CO2 + S-aminomethyldihydrolipoamide → H+ + Glycine + Lipoamide  (mitochondrion)
   Genes: PAS_chr2-2_0492

1738. glycine-cleavage complex (lipoamide), mitochondrial (GCC2am_no_4_fwd)
   H+ + Glycine + Lipoamide → CO2 + S-aminomethyldihydrolipoamide  (mitochondrion)
   Genes: PAS_FragB_0009

1739. glycine-cleavage complex (lipoamide), mitochondrial (GCC2am_no_4_rvs)
   CO2 + S-aminomethyldihydrolipoamide → H+ + Glycine + Lipoamide  (mitochondrion)
   Genes: PAS_FragB_0009

1740. glycine cleavage system, mitochondrial (GLYCLm_no_1_fwd)
   NAD+ + Glycine + Tetrahydrofolate → CO2 + NADH + 5,10-Methylenetetrahydrofolate + Ammonium  (mitochondrion)
   Genes: PAS_FragB_0053

1741. glycine hydroxymethyltransferase, reversible, mitochondrial (GHMT2rm_no_1_rvs)
   H2O + Glycine + 5,10-Methylenetetrahydrofolate → Tetrahydrofolate + L-Serine  (mitochondrion)
   Genes: PAS_chr4_0587

1742. phosphatidylserine synthase, yeast-specific, mitochondrial (PSERSm_PP_no_1_fwd)
   L-Serine + CDP-diacylglycerol → H+ + CMP + phosphatidylserine, yeast-specific  (mitochondrion)
   Genes: PAS_chr1-1_0420

1743. phosphatidylserine decarboxylase, yeast-specific, mitochondrial (PSERDm_PP_no_1_fwd)
   H+ + phosphatidylserine, yeast-specific → CO2 + phosphatidylethanolamine, yeast-specific  (mitochondrion)
   Genes: PAS_chr1-4_0019

1744. Seryl-tRNA synthetase (SERTRSm_no_1_fwd)
   ATP + L-Serine + tRNA(Ser) → Diphosphate + AMP + L-Seryl-tRNA(Ser)  (mitochondrion)
   Genes: PAS_chr1-4_0104

1745. L-serine:tRNASec ligase (AMP-forming) (SERSECTRS_no_1_fwd)
   ATP + L-Serine + tRNA(Sec) → Diphosphate + AMP + L-Seryl-tRNA(Sec)  (mitochondrion)
   Genes: PAS_chr1-4_0104

1746. glycine hydroxymethyltransferase, reversible, mitochondrial (GHMT2rm_no_1_fwd)
   Tetrahydrofolate + L-Serine → H2O + Glycine + 5,10-Methylenetetrahydrofolate  (mitochondrion)
   Genes: PAS_chr4_0587

1747. glycine cleavage system, mitochondrial (GLYCLm_no_2_fwd)
   NAD+ + Glycine + Tetrahydrofolate → CO2 + NADH + 5,10-Methylenetetrahydrofolate + Ammonium  (mitochondrion)
   Genes: PAS_chr2-2_0048

1748. methylenetetrahydrofolate dehydrogenase (NADP), mitochondrial (MTHFDm_no_1_fwd)
   NADP + 5,10-Methylenetetrahydrofolate → NADPH + 5,10-Methenyltetrahydrofolate  (mitochondrion)
   Genes: PAS_chr1-4_0632

1749. methenyltetrahydrifikate cyclohydrolase, mitochondrial (MTHFCm_no_1_fwd)
   H2O + 5,10-Methenyltetrahydrofolate → H+ + 10-Formyltetrahydrofolate  (mitochondrion)
   Genes: PAS_chr1-4_0632

1750. formyltetrahydrofolate dehydrogenase (FTHFDHm)
   H2O + NADP + 10-Formyltetrahydrofolate → H+ + CO2 + NADPH + Tetrahydrofolate  (mitochondrion)

1751. glycine cleavage system, mitochondrial (GLYCLm_no_3_fwd)
   NAD+ + Glycine + Tetrahydrofolate → CO2 + NADH + 5,10-Methylenetetrahydrofolate + Ammonium  (mitochondrion)
   Genes: PAS_chr2-2_0492

1752. glycine cleavage system, mitochondrial (GLYCLm_no_4_fwd)
   NAD+ + Glycine + Tetrahydrofolate → CO2 + NADH + 5,10-Methylenetetrahydrofolate + Ammonium  (mitochondrion)
   Genes: PAS_FragB_0009

1753. formate-tetrahydrofolate ligase, mitochondrial irreversible (FTHFLmi_no_1_fwd)
   ATP + Tetrahydrofolate + Formate → Phosphate + ADP + 10-Formyltetrahydrofolate  (mitochondrion)
   Genes: PAS_chr1-4_0632

1754. methenyltetrahydrifikate cyclohydrolase, mitochondrial (MTHFCm_no_1_rvs)
   H+ + 10-Formyltetrahydrofolate → H2O + 5,10-Methenyltetrahydrofolate  (mitochondrion)
   Genes: PAS_chr1-4_0632

1755. methylenetetrahydrofolate dehydrogenase (NADP), mitochondrial (MTHFDm_no_1_rvs)
   NADPH + 5,10-Methenyltetrahydrofolate → NADP + 5,10-Methylenetetrahydrofolate  (mitochondrion)
   Genes: PAS_chr1-4_0632

1756. tetrahydrofolate aminomethyltransferase, mitochondrial (THFATm_no_1_fwd)
   H2O + 5,10-Methenyltetrahydrofolate → H+ + 5-Formyltetrahydrofolate  (mitochondrion)
   Genes: PAS_FragB_0053

1757. 5-formethyltetrahydrofolate cyclo-ligase, mitochondrial (FTHFCLm_no_1_fwd)
   ATP + 5-Formyltetrahydrofolate → Phosphate + ADP + 5,10-Methenyltetrahydrofolate  (mitochondrion)
   Genes: PAS_chr4_0247

1758. tetrahydrofolate aminomethyltransferase, mitochondrial (THFATm_no_2_fwd)
   H2O + 5,10-Methenyltetrahydrofolate → H+ + 5-Formyltetrahydrofolate  (mitochondrion)
   Genes: PAS_chr2-2_0492

1759. tetrahydrofolate aminomethyltransferase, mitochondrial (THFATm_no_3_fwd)
   H2O + 5,10-Methenyltetrahydrofolate → H+ + 5-Formyltetrahydrofolate  (mitochondrion)
   Genes: PAS_FragB_0009

1760. tetrahydrofolate aminomethyltransferase, mitochondrial (THFATm_no_4_fwd)
   H2O + 5,10-Methenyltetrahydrofolate → H+ + 5-Formyltetrahydrofolate  (mitochondrion)
   Genes: PAS_chr1-4_0593 and PAS_chr2-2_0294

1761. Methionyl-tRNA formyltransferase, mitochondrial (FMETTRSm_no_1_fwd)
   10-Formyltetrahydrofolate + L-Methionyl-tRNA (Met) → H+ + Tetrahydrofolate + N-Formylmethionyl-tRNA  (mitochondrion)
   Genes: PAS_chr1-1_0212

1762. glycine-cleavage system (lipoamide) irreversible, mitochondrial (GCC2bim_no_1_fwd)
   Tetrahydrofolate + S-aminomethyldihydrolipoamide → 5,10-Methylenetetrahydrofolate + Ammonium + Dihydrolipoamide  (mitochondrion)
   Genes: PAS_FragB_0053

1763. glycine-cleavage complex (lipoamide), mitochondrial (GCC2cm_no_4_fwd)
   NAD+ + Dihydrolipoamide → H+ + NADH + Lipoamide  (mitochondrion)
   Genes: PAS_FragB_0009

1764. glycine-cleavage complex (lipoamide), mitochondrial (GCC2cm_no_1_rvs)
   H+ + NADH + Lipoamide → NAD+ + Dihydrolipoamide  (mitochondrion)
   Genes: PAS_FragB_0053

1765. pyruvate dehydrogenase (dihydrolipoamide dehydrogenase) (PDHcm_no_1_fwd)
   NAD+ + Dihydrolipoamide → H+ + NADH + Lipoamide  (mitochondrion)
   Genes: PAS_chr2-1_0089

1766. glycine-cleavage complex (lipoamide), mitochondrial (GCC2cm_no_2_rvs)
   H+ + NADH + Lipoamide → NAD+ + Dihydrolipoamide  (mitochondrion)
   Genes: PAS_chr2-2_0048

1767. pyruvate dehydrogenase (dihydrolipoamide dehydrogenase) (PDHcm_no_2_fwd)
   NAD+ + Dihydrolipoamide → H+ + NADH + Lipoamide  (mitochondrion)
   Genes: PAS_chr2-2_0048

1768. glycine-cleavage complex (lipoamide), mitochondrial (GCC2cm_no_3_rvs)
   H+ + NADH + Lipoamide → NAD+ + Dihydrolipoamide  (mitochondrion)
   Genes: PAS_chr2-2_0492

1769. pyruvate dehydrogenase (dihydrolipoamide dehydrogenase) (PDHcm_no_3_fwd)
   NAD+ + Dihydrolipoamide → H+ + NADH + Lipoamide  (mitochondrion)
   Genes: PAS_chr1-3_0094

1770. glycine-cleavage complex (lipoamide), mitochondrial (GCC2cm_no_4_rvs)
   H+ + NADH + Lipoamide → NAD+ + Dihydrolipoamide  (mitochondrion)
   Genes: PAS_FragB_0009

1771. pyruvate dehydrogenase (lipoamide) (PDHa2_no_1_fwd)
   2-(alpha-Hydroxyethyl)thiamine diphosphate + Lipoamide → H+ + Thiamine diphosphate + [Dihydrolipoyllysine-residue acetyltransferase] S-acetyldihydrolipoyllysine  (mitochondrion)
   Genes: PAS_chr1-1_0050 and PAS_chr1-1_0202 and PAS_chr1-4_0593 and PAS_chr2-2_0294 and PAS_chr1-4_0254

1772. pyruvate dehydrogenase (dihydrolipoamide) reversible (PDHbrm_no_1_fwd)
   H+ + CoA + [Dihydrolipoyllysine-residue acetyltransferase] S-acetyldihydrolipoyllysine → Acetyl-CoA + Dihydrolipoamide  (mitochondrion)
   Genes: PAS_chr1-1_0050 and PAS_chr1-1_0202 and PAS_chr1-4_0593 and PAS_chr2-2_0294 and PAS_chr1-4_0254

1773. acetyl-CoA C-acetyltransferase, mitochondrial (ACACT1m_no_1_fwd)
   2 Acetyl-CoA → CoA + Acetoacetyl-CoA  (mitochondrion)
   Genes: PAS_chr1-4_0304

1774. Hydroxymethylglutaryl CoA synthase, mitochondrial (HMGCOASm_no_1_rvs)
   H2O + Acetyl-CoA + Acetoacetyl-CoA → H+ + CoA + Hydroxymethylglutaryl-CoA  (mitochondrion)
   Genes: PAS_chr2-1_0191

1775. Hydroxymethylglutaryl CoA synthase, mitochondrial (HMGCOASm_no_1_fwd)
   H+ + CoA + Hydroxymethylglutaryl-CoA → H2O + Acetyl-CoA + Acetoacetyl-CoA  (mitochondrion)
   Genes: PAS_chr2-1_0191